One subsystem of AGORA2 Staphylococcus aureus M0424, a genome-scale metabolic model of Staphylococcus aureus M0424, version 2.01: 6 reactions and 7 genes.

- Acetyl-CoA + L-glutamate → N-acetyl-L-glutamate(2-) + Coenzyme A + proton in the cytosol. N-acetylglutamate synthase (EC 2.3.1.1), encoded by 1158530.3.719_19_1.peg or 1158530.3.719_19_1.peg.
- N(2)-acetyl-L-ornithine + Water ⇌ Acetate + Ornithine in the cytosol. Acetylornithine deacetylase, reversible (EC 3.5.1.14, 3.5.1.16), encoded by 1158530.3.1452.peg or 1158530.3.721_8.peg.
- Carbamoyl phosphate + Ornithine ⇌ L-citrulline + proton + hydrogenphosphate in the cytosol. ornithine carbamoyltransferase (EC 2.1.3.3), encoded by 1158530.3.1725_21.peg or 1158530.3.470_21.peg.
- 2-acetamido-5-oxopentanoate + Nicotinamide adenine dinucleotide phosphate + hydrogenphosphate ⇌ N-acetyl-L-gamma-glutamyl phosphate(3-) + proton + Nicotinamide adenine dinucleotide phosphate - reduced in the cytosol. N-acetyl-g-glutamyl-phosphate reductase (EC 1.2.1.38), encoded by 1158530.3.718.peg.
- L-arginine + Water → Ornithine + Urea in the cytosol. Arginase (EC 3.5.3.1), encoded by UI9_RS18395.
- S-Adenosylmethioninamine + Putrescine → 5-Methylthioadenosine + proton + Spermidine in the cytosol. Spermidine Synthase (EC 2.5.1.16), no gene assigned.

Subsystem: Urea cycle